Path2Models BMID000000140368: Propanoate metabolism
Organism: Chlamydia trachomatis serovar B (strain TZ1A828/OT)
3 reactions and 6 genes.
The model assigns no subsystems; reactions are grouped by the KEGG pathway of their KEGG reaction, so a group may be only a fragment of its pathway. Arrows are two-way because the pipeline did not curate directions.

reaction | equation | compartment | EC | gene rule | PMID
MNXR358_i: Acetyl-CoA:carbon-dioxide ligase (ADP-forming) | H(+) + malonyl-CoA(5-) + ADP + phosphate ⇌ acetyl-CoA(4-) + ATP + bicarbonate | intracellular | 6.4.1.2 | CTB_1221 or CTB_1231 or CTB_2601 or CTB_2881 | -
MNXR4958_i: Succinate:CoA ligase (ADP-forming) | ADP + phosphate + succinyl-CoA(5-) ⇌ CoA + succinate(2-) + ATP | intracellular | 6.2.1.4, 6.2.1.5 | CTB_8291 or CTB_8301 | -
MNXR55927_i: Succinate:CoA ligase (GDP-forming) | H(+) + CoA + succinate(2-) + GTP ⇌ GDP(2-) + phosphate + succinyl-CoA(5-) | intracellular | 6.2.1.4 | CTB_8291 or CTB_8301 | -